A KEGG organism pathway
Organism: Rhizorhabdus wittichii DC-6 (Prokaryotes > Bacteria > Alphaproteobacteria > Rhizorhabdus)
The steps and any description are KEGG's general ones. This genome's genes are matched to them by orthology.

[Reaction sequence 1]
Step 1: D-Fructose 6-phosphate + D-Glyceraldehyde 3-phosphate <=> D-Erythrose 4-phosphate + D-Xylulose 5-phosphate (R01067, EC 2.2.1.1). Catalysed by transketolase: HY78_12500.
Step 2: D-Erythrose 4-phosphate + D-Fructose 6-phosphate <=> Sedoheptulose 7-phosphate + D-Glyceraldehyde 3-phosphate. Sedoheptulose 7-phosphate + D-Glyceraldehyde 3-phosphate <=> D-Erythrose 4-phosphate + D-Fructose 6-phosphate (R08575, EC 2.2.1.2). Catalysed by transaldolase: HY78_27065.
Step 3: Sedoheptulose 7-phosphate + D-Glyceraldehyde 3-phosphate <=> D-Ribose 5-phosphate + D-Xylulose 5-phosphate (R01641, EC 2.2.1.1). Catalysed by transketolase: HY78_12500.
Step 4: D-Xylulose 5-phosphate <=> D-Ribulose 5-phosphate. D-Ribulose 5-phosphate <=> D-Xylulose 5-phosphate (R01529, EC 5.1.3.1). Catalysed by ribulose-phosphate 3-epimerase: HY78_15885.
Step 5: D-Ribulose 5-phosphate <=> D-Ribose 5-phosphate. D-Ribose 5-phosphate <=> D-Ribulose 5-phosphate (R01056, EC 5.3.1.6). Catalysed by ribose 5-phosphate isomerase B: HY78_20925.

[Reaction sequence 2]
Step 1: beta-D-Glucose 6-phosphate => D-Glucono-1,5-lactone 6-phosphate. beta-D-Glucose 6-phosphate + NADP+ <=> D-Glucono-1,5-lactone 6-phosphate + NADPH + H+ (R02736, EC 1.1.1.363, 1.1.1.49). Catalysed by glucose-6-phosphate 1-dehydrogenase: HY78_11055, HY78_17470.
Step 2: D-Glucono-1,5-lactone 6-phosphate => 6-Phospho-D-gluconate. D-Glucono-1,5-lactone 6-phosphate + H2O <=> 6-Phospho-D-gluconate (R02035, EC 3.1.1.31). Catalysed by 6-phosphogluconolactonase: HY78_11050.
Step 3: 6-Phospho-D-gluconate => 2-Dehydro-3-deoxy-6-phospho-D-gluconate. 6-Phospho-D-gluconate <=> 2-Dehydro-3-deoxy-6-phospho-D-gluconate + H2O (R02036, EC 4.2.1.12). Catalysed by phosphogluconate dehydratase: HY78_17465.
Step 4: 2-Dehydro-3-deoxy-6-phospho-D-gluconate <=> D-Glyceraldehyde 3-phosphate + Pyruvate (R05605, EC 4.1.2.14). Catalysed by 2-dehydro-3-deoxyphosphogluconate aldolase / (4S)-4-hydroxy-2-oxoglutarate aldolase: HY78_17455, HY78_16155.

[Reaction sequence 3 (genes listed for only part of it)]
Step 1: beta-D-Glucose 6-phosphate => D-Glucono-1,5-lactone 6-phosphate. Reaction R02736 (HY78_11055, HY78_17470), as in step 1 of reaction sequence 2. Alternatively: beta-D-Glucose 6-phosphate + NAD+ <=> D-Glucono-1,5-lactone 6-phosphate + NADH + H+ (R10907, EC 1.1.1.363). Catalysed by glucose-6-phosphate 1-dehydrogenase: HY78_11055, HY78_17470.
Step 2: D-Glucono-1,5-lactone 6-phosphate => 6-Phospho-D-gluconate. Reaction R02035 (HY78_11050), as in step 2 of reaction sequence 2.
Step 3: 6-Phospho-D-gluconate => D-Ribulose 5-phosphate. Reaction R01528 or R10221. No gene is listed for this step.
Step 4: D-Ribulose 5-phosphate <=> D-Xylulose 5-phosphate. Reaction R01529 (HY78_15885), as in step 4 of reaction sequence 1.
Step 5: From the product of step 3: D-Ribulose 5-phosphate <=> D-Ribose 5-phosphate. Reaction R01056 (HY78_20925), as in step 5 of reaction sequence 1.
Step 6: D-Ribose 5-phosphate + D-Xylulose 5-phosphate <=> Sedoheptulose 7-phosphate + D-Glyceraldehyde 3-phosphate. Reaction R01641 (HY78_12500), as in step 3 of reaction sequence 1.
Step 7: Sedoheptulose 7-phosphate + D-Glyceraldehyde 3-phosphate <=> D-Erythrose 4-phosphate + D-Fructose 6-phosphate. Reaction R08575 (HY78_27065), as in step 2 of reaction sequence 1.
Step 8: D-Erythrose 4-phosphate + D-Xylulose 5-phosphate <=> D-Fructose 6-phosphate + D-Glyceraldehyde 3-phosphate. Reaction R01067 (HY78_12500), as in step 1 of reaction sequence 1.
Step 9: D-Fructose 6-phosphate <=> alpha-D-Glucose 6-phosphate. alpha-D-Glucose 6-phosphate <=> D-Fructose 6-phosphate (R13199, EC 5.3.1.9). Catalysed by glucose-6-phosphate isomerase: HY78_11895.
Step 10: alpha-D-Glucose 6-phosphate <=> beta-D-Glucose 6-phosphate (R02739, EC 5.3.1.9). Catalysed by glucose-6-phosphate isomerase: HY78_11895.

[Further reactions]
  D-Fructose 6-phosphate => D-Fructose 1,6-bisphosphate. ATP + D-Fructose 6-phosphate <=> ADP + D-Fructose 1,6-bisphosphate (R00756, EC 2.7.1.11). Catalysed by 6-phosphofructokinase 2: HY78_24725; ATP-dependent phosphofructokinase / diphosphate-dependent phosphofructokinase: HY78_10415.
  D-Fructose 1,6-bisphosphate <=> D-Glyceraldehyde 3-phosphate. D-Fructose 1,6-bisphosphate <=> Glycerone phosphate + D-Glyceraldehyde 3-phosphate (R01068, EC 4.1.2.13). Catalysed by fructose-bisphosphate aldolase, class I: HY78_12475.
  D-Ribose 5-phosphate <=> 5-Phospho-alpha-D-ribose 1-diphosphate. ATP + D-Ribose 5-phosphate <=> AMP + 5-Phospho-alpha-D-ribose 1-diphosphate (R01049, EC 2.7.6.1). Catalysed by ribose-phosphate pyrophosphokinase: HY78_08255, HY78_13325, HY78_28245, HY78_24700.
  2-Dehydro-3-deoxy-D-gluconate => 2-Dehydro-3-deoxy-6-phospho-D-gluconate. ATP + 2-Dehydro-3-deoxy-D-gluconate <=> ADP + 2-Dehydro-3-deoxy-6-phospho-D-gluconate (R01541, EC 2.7.1.45). Catalysed by 2-dehydro-3-deoxygluconokinase: HY78_16120, HY78_17090.
  D-Fructose 6-phosphate <=> D-Fructose 1,6-bisphosphate. Diphosphate + D-Fructose 6-phosphate <=> Orthophosphate + D-Fructose 1,6-bisphosphate (R00764, EC 2.7.1.90). Catalysed by ATP-dependent phosphofructokinase / diphosphate-dependent phosphofructokinase: HY78_10415.
  D-Fructose 1,6-bisphosphate => D-Fructose 6-phosphate. D-Fructose 1,6-bisphosphate + H2O <=> D-Fructose 6-phosphate + Orthophosphate (R00762, EC 3.1.3.11). Catalysed by fructose-1,6-bisphosphatase II / sedoheptulose-1,7-bisphosphatase: HY78_01460.
  alpha-D-Glucose 6-phosphate <=> beta-D-Fructose 6-phosphate (R02740, EC 5.3.1.9). Catalysed by glucose-6-phosphate isomerase: HY78_11895.
  alpha-D-Ribose 1-phosphate <=> D-Ribose 5-phosphate (R01057, EC 5.4.2.2). Catalysed by phosphoglucomutase: HY78_24000.
  beta-D-Glucose <=> D-Glucono-1,5-lactone. beta-D-Glucose + NAD+ <=> D-Glucono-1,5-lactone + NADH + H+ (R01520, EC 1.1.1.47). Catalysed by glucose 1-dehydrogenase: HY78_23210.
  beta-D-Glucose <=> D-Glucono-1,5-lactone. beta-D-Glucose + NADP+ <=> D-Glucono-1,5-lactone + NADPH + H+ (R01521, EC 1.1.1.47). Catalysed by glucose 1-dehydrogenase: HY78_23210.
  D-Glucose => D-Glucono-1,5-lactone. D-Glucose + Ubiquinone <=> D-Glucono-1,5-lactone + Ubiquinol (R06620, EC 1.1.5.2). Catalysed by quinoprotein glucose dehydrogenase: HY78_15395, HY78_15785, HY78_16070, HY78_21235, HY78_03525.

The pathway described above: Pentose phosphate pathway - Rhizorhabdus wittichii DC-6
KEGG pathway sphd00030
Class: Metabolism > Carbohydrate metabolism

[Modules complete in this genome]
  Glucuronate degradation, glucuronate => pyruvate + glyceraldehyde-3P (M00061)
  PRPP biosynthesis, ribose-5P => PRPP (M00005)
  Pentose phosphate pathway, non-oxidative phase, fructose-6P => ribose-5P (M00007)
  Entner-Doudoroff pathway, glucose-6P => glyceraldehyde-3P + pyruvate (M00008)
